One subsystem of Rectum.out.p_ctg.gfa.seq.fa.len.linear.fa.bin.313 (ParkinsonLab/ChickenGIT_modeling), a genome-scale metabolic model of an organism or community that the file does not name: 5 reactions and 2 genes.

1. alpha-D-Glucose 1-phosphate 1,6-phosphomutase, EC 5.4.2.2, 2.7.5.1
   Glucose-1-phosphate <=> D-glucose-6-phosphate  (cytosol)
   Genes: Rectum_out_p_ctg_gfa_seq_fa_len_linear_f_713370_714920
   KEGG R08639; MetaNetX MNXR102548

2. D-Ribose 1,5-phosphomutase, EC 5.4.2.7, 2.7.5.6
   Ribose 1-phosphate <=> ribose-5-phosphate  (cytosol)
   Genes: Rectum_out_p_ctg_gfa_seq_fa_len_linear_f_1415519_1414341 or Rectum_out_p_ctg_gfa_seq_fa_len_linear_f_713370_714920
   MetaNetX MNXR106810

3. alpha-D-Hexose 1-phosphate 1,6-phosphomutase, EC 5.4.2.2, 2.7.5.1
   alpha-D-Hexose 1-phosphate <=> alpha-D-Hexose 6-phosphate  (cytosol)
   Genes: Rectum_out_p_ctg_gfa_seq_fa_len_linear_f_713370_714920
   KEGG R03319; MetaNetX MNXR108091

4. alpha-D-glucose 1,6-phosphomutase, EC 5.4.2.2, 2.7.5.1
   Glucose-1-phosphate <=> beta-D-Glucose 6-phosphate  (cytosol)
   Genes: Rectum_out_p_ctg_gfa_seq_fa_len_linear_f_713370_714920

5. D-Ribose 1,5-phosphomutase, EC 5.4.2.7, 2.7.5.6
   Ribose 1-phosphate <=> alpha-D-Ribose 5-phosphate  (cytosol)
   Genes: Rectum_out_p_ctg_gfa_seq_fa_len_linear_f_1415519_1414341 or Rectum_out_p_ctg_gfa_seq_fa_len_linear_f_713370_714920

Subsystem: sucrose degradation IV (sucrose phosphorylase)